One subsystem of . (ModelSEED/MicrobiomeNotebooks), a genome-scale metabolic model of an organism or community that the file does not name: 7 reactions and 19 genes.
The model file names no subsystems; reactions are grouped by the subsystem or pathway that their identifiers have in BiGG, VMH, KEGG or MetaCyc, so a group may be only a fragment of its pathway.

1. dTTP:alpha-D-glucose-1-phosphate thymidylyltransferase, EC 2.7.7.24
   Glucose-1-phosphate + TTP → PPi + dTDPglucose  (cytosol)
   Genes: MHBJAE_00380 or MHBJAE_09520 or MHBJAE_09940 or MHBJAE_11395 or MHBJAE_16600 or MHBJAE_21060 or MHBJAE_21350

2. dTDPglucose 4,6-hydro-lyase, EC 4.2.1.46
   dTDPglucose → H2O + dTDP-4-oxo-6-deoxy-D-glucose  (cytosol)
   Genes: MHBJAE_21115 or MHBJAE_21345

3. dTDP-4-dehydro-6-deoxy-D-glucose 3,5-epimerase, EC 5.1.3.13
   dTDP-4-oxo-6-deoxy-D-glucose ⇌ dTDP-4-oxo-L-rhamnose  (cytosol)
   Genes: MHBJAE_09945 or MHBJAE_11400 or MHBJAE_15070 or MHBJAE_16595 or MHBJAE_21055

4. dTDP-6-deoxy-L-mannose:NADP+ 4-oxidoreductase, EC 1.1.1.133
   NADP + dTDP-rhamnose ⇌ NADPH + H+ + dTDP-4-oxo-L-rhamnose  (cytosol)
   Genes: MHBJAE_09115 or MHBJAE_14285

5. ATP:D-glucose 6-phosphotransferase, EC 2.7.1.1, 2.7.1.2
   ATP + D-Glucose ⇌ ADP + H+ + D-glucose-6-phosphate  (cytosol)
   Genes: MHBJAE_05910 or MHBJAE_15990

6. 1D-myo-inositol-3-phosphate lyase (isomerizing), EC 5.5.1.4
   D-glucose-6-phosphate → Inositol 3-phosphate  (cytosol)

7. 1D-myo-Inositol 3-phosphate phosphohydrolase, EC 3.1.3.25
   H2O + Inositol 3-phosphate → Phosphate + L-Inositol  (cytosol)
   Genes: MHBJAE_02560

Subsystem: Streptomycin biosynthesis